Threonine and Lysine Metabolism in an organism or community that the file does not name
Subsystem of iCBI665 (maranasgroup/iCTH669), a genome-scale metabolic model of an organism or community that the file does not name. It holds 9 reactions and 12 genes.
The model file names no subsystems; reactions are grouped by the subsystem or pathway that their identifiers have in BiGG, VMH, KEGG or MetaCyc, so a group may be only a fragment of its pathway.

1. Aspartate kinase (ASPK), EC 2.7.2.4
   L Aspartate + ATP → 4 Phospho L aspartate + ADP  (cytosol_0)
   Genes: CLO1313_RS04480_CDS_1 [CLO1313_RS04480]
   Rhea 23776, 23777, 23778, 23779; KEGG R00480; MetaNetX MNXR861

2. Aspartate-semialdehyde dehydrogenase (ASAD), EC 1.2.1.11
   L Aspartate4 semialdehyde + NADP + Phosphate ⇌ 4 Phospho L aspartate + H plus + NADPH  (cytosol_0)
   Genes: CLO1313_RS06375_CDS_1 [CLO1313_RS06375]
   Rhea 24284, 24285, 24286, 24287; KEGG R02291; MetaNetX MNXR832

3. Diaminopimelate decarboxylase (DAPDC), EC 4.1.1.20
   meso 2 6 Diaminopimelate + H plus → CO2 + L Lysine  (cytosol_0)
   Genes: CLO1313_RS07770_CDS_1 [CLO1313_RS07770]
   Rhea 15101, 15102, 15103, 15104; KEGG R00451; MetaNetX MNXR1430

4. Lysine decarboxylase (LYSDC), EC 4.1.1.18
   H plus + L Lysine → Cadaverine + CO2  (cytosol_0)
   Genes: CLO1313_RS13160_CDS_1 [CLO1313_RS13160] or CLO1313_RS14055_CDS_1 [CLO1313_RS14055]
   KEGG R00462

5. Dihydrodipicolinate reductase (NADPH) (DHDRPy), EC 1.3.1.26
   NADP + tetrahydrodipicolinate ⇌ Dihydrodipicolinate + H plus + NADPH  (cytosol_0)
   Genes: CLO1313_RS06365_CDS_1 [CLO1313_RS06365] or CLO1313_RS05540_CDS_1 [CLO1313_RS05540]
   Rhea 24344, 24345, 24346, 24347; KEGG R04199; MetaNetX MNXR1556

6. Diaminopimelate epimerase (DAPE), EC 5.1.1.7
   LL 2 6 Diaminopimelate ⇌ meso 2 6 Diaminopimelate  (cytosol_0)
   Genes: CLO1313_RS03355_CDS_1 [CLO1313_RS03355]
   Rhea 15393, 15394, 15395, 15396; KEGG R02735; MetaNetX MNXR1432

7. Succinyldiaminopimelate transaminase (SDPTA), EC 2.6.1.17
   2 Oxoglutarate + N Succinyl L 2 6 diaminopimelate ⇌ L Glutamate + N Succinyl L 2 amino 6 oxopimelate  (cytosol_0)
   Genes: CLO1313_RS01930_CDS_1 [CLO1313_RS01930] or CLO1313_RS12990_CDS_1 [CLO1313_RS12990]
   Rhea 11960, 11961, 11962, 11963; KEGG R04475; MetaNetX MNXR32377

8. Homoserine kinase (HSK), EC 2.7.1.39
   ATP + L Homoserine → ADP + H plus + O Phospho L homoserine  (cytosol_0)
   Genes: CLO1313_RS04935_CDS_1 [CLO1313_RS04935]
   KEGG R01771

9. Threonine synthase (THRS), EC 4.2.3.1
   H2O + O Phospho L homoserine → Phosphate + L Threonine  (cytosol_0)
   Genes: CLO1313_RS04450_CDS_1 [CLO1313_RS04450]
   Rhea 10840, 10841, 10842, 10843; KEGG R01466; MetaNetX MNXR5064

Genes: CLO1313_RS07770_CDS_1, CLO1313_RS13160_CDS_1, CLO1313_RS14055_CDS_1, CLO1313_RS04480_CDS_1, CLO1313_RS04450_CDS_1, CLO1313_RS06375_CDS_1, CLO1313_RS03355_CDS_1, CLO1313_RS06365_CDS_1, CLO1313_RS05540_CDS_1, CLO1313_RS01930_CDS_1, CLO1313_RS12990_CDS_1, CLO1313_RS04935_CDS_1